test_dfba_model (Halo-GEM): (5Z)-dodecenoate biosynthesis II;(5Z)-dodecenoate biosynthesis I
Organism: an organism that the file does not name
6 reactions and 5 genes.

1. trans-2-decenoyl-[acyl-carrier protein] isomerase;trans-2-decenoyl-ACP isomerase;trans-2-decenoyl-[acyl-carrier-protein] isomerase;(2E)-dec-2-enoyl-[acp] isomerase (No1) (5.3.3.14-RXNNo1), EC 5.3.3.14
   O-(S-2E-decenoylpantetheine-4'-phosphoryl)-L-serine residue + 0.302756 prot_TD01GL000148 => Cis-delta-3-decenoyl-ACPs  (cytosol)
   Genes: TD01GL000148
   Rhea 23571; KEGG R07639

2. trans-2-decenoyl-[acyl-carrier protein] isomerase;trans-2-decenoyl-ACP isomerase;trans-2-decenoyl-[acyl-carrier-protein] isomerase;(2E)-dec-2-enoyl-[acp] isomerase (reversible) (No1) (5.3.3.14-RXN_REVNo1), EC 5.3.3.14
   Cis-delta-3-decenoyl-ACPs + 1.62291e-08 prot_TD01GL000148 => O-(S-2E-decenoylpantetheine-4'-phosphoryl)-L-serine residue  (cytosol)
   Genes: TD01GL000148
   Rhea 23571; KEGG R07639

3. (5Z)-3-oxo-dodec-5-enoyl-[acp] synthase;beta-keto-cis-Delta5-dodecenoyl-[acp] synthase (No1) (RXN0-2141No1), EC 2.3.1.179, 2.3.1.41
   Cis-delta-3-decenoyl-ACPs + Malonyl-[acyl-carrier protein] + H+ + 3.00234e-05 prot_TD01GL000147 => Acyl carrier protein + CO2 + O-[S-3-oxo-(5Z-dodecenoylpantetheine)-4'-phosphoryl]-L-serine residue  (cytosol)
   Genes: TD01GL000147

4. 3-oxo-cis-Delta5-dodecenoyl-[acp] reductase (No1) (RXN0-2142No1), EC 1.1.1.100
   NADPH + H+ + O-[S-3-oxo-(5Z-dodecenoylpantetheine)-4'-phosphoryl]-L-serine residue + 4.38497e-06 prot_TD01GL002267 => NADP+ + O-[S-(3R)-hydroxy-(5Z)-dodecenoylpantetheine-4'-phosphoryl]-L-serine residue  (cytosol)
   Genes: TD01GL002267

5. 3-hydroxy cis Delta5-dodecenoyl-[acp] dehydratase (No1) (RXN0-2144No1), EC 4.2.1.59
   O-[S-(3R)-hydroxy-(5Z)-dodecenoylpantetheine-4'-phosphoryl]-L-serine residue + 0.000295733 prot_TD01GL000534 => H2O + O-[S-(2E,5Z-dodecadienoylpantetheine)-4'-phosphoryl]-L-serine residue  (cytosol)
   Genes: TD01GL000534

6. cis-Delta5-dodecenoyl-[acp]:NAD+ oxidoreductase (No1) (RXN0-2145No1), EC 1.3.1.9
   NADH + H+ + O-[S-(2E,5Z-dodecadienoylpantetheine)-4'-phosphoryl]-L-serine residue + 0.000129763 prot_TD01GL002067 => Cis-Delta5-dodecenoyl-ACPs + NAD+  (cytosol)
   Genes: TD01GL002067